One subsystem of Path2Models BMID000000141009, a genome-scale metabolic model of Thermovirga lienii (strain ATCC BAA-1197 / DSM 17291 / Cas60314): 3 reactions and 6 genes.
The model assigns no subsystems; reactions are grouped by the KEGG pathway of their KEGG reaction, so a group may be only a fragment of its pathway. Arrows are two-way because the pipeline did not curate directions.

reaction | equation | compartment | EC | gene rule | PMID
O3-acetyl-L-serine:hydrogen-sulfide 2-amino-2-carboxyethyltransferase | acetate + L-cysteine zwitterion <-> O-acetyl-L-serine zwitterion + hydrogen sulfide | intracellular | 2.5.1.47, 2.5.1.49, 2.5.1.65, 4.2.99.8 | Tlie_0367 or Tlie_1671 or MetaCyc_GH7T_367_MONOMER | -
acetyl-CoA:L-serine O-acetyltransferase | CoA + O-acetyl-L-serine zwitterion <-> acetyl-CoA(4-) + L-serine | intracellular | 2.3.1.30 | Tlie_0368 or MetaCyc_GH7T_368_MONOMER | -
O4-succinyl-L-homoserine:hydrogen sulfide S-(3-amino-3-carboxypropyl)transferase | O-succinyl-L-homoserinate(1-) + hydrogen sulfide <-> homocysteine zwitterion + succinate(2-) | intracellular | 2.5.1.-, 2.5.1.48, 4.2.99.9 | Tlie_1507 | -

Subsystem: Sulfur metabolism